568703.30 (emmamglass/ProbioticsAndWomensHealth): Pentose and glucuronate interconversions
Organism: Lacticaseibacillus rhamnosus GG
13 reactions and 17 genes.
The model file names no subsystems; reactions are grouped by the subsystem or pathway that their identifiers have in BiGG, VMH, KEGG or MetaCyc, so a group may be only a fragment of its pathway.
Gene identifiers with a prefix, such as lrh:LGG_02690, appear to be sequence matches in KEGG and can belong to other species.

- L-Lyxulose + ATP ⇌ L-Xylulose 1-phosphate + ADP + H+ in the cytosol. Atp:L-Xylulose 1-Phosphotransferase (EC 2.7.1.5), encoded by lrh:LGG_02690 or lrh:LGG_02684.
- L-Xylulose 1-phosphate ⇌ Glycolaldehyde + Glycerone-phosphate in the cytosol. L-Xylulose 1-Phosphate Glycolaldehyde-Lyase (Glycerone-Phosphate-Forming) (EC 4.1.2.19), encoded by lrg:LRHM_1907 or lrg:LRHM_2580.
- Glucuronide + H2O ⇌ Alcohol + beta-D-Glucuronic acid in the cytosol. beta-D-glucuronoside glucuronosohydrolase (EC 3.2.1.31), encoded by lrg:LRHM_0050.
- beta-D-Glucuronic acid ⇌ D-Fructuronate in the cytosol. D-glucuronate aldose-ketose-isomerase (EC 5.3.1.12), encoded by lrh:LGG_00054 or lrl:LC705_00046.
- D-Mannonate + NAD ⇌ NADH + H+ + D-Fructuronate in the cytosol. D-Mannonate:NAD+ 5-oxidoreductase (EC 1.1.1.57), encoded by lrh:LGG_00057.
- D-Mannonate → H2O + 2-keto-3-deoxygluconate in the cytosol. D-mannonate hydro-lyase (EC 4.2.1.8), encoded by lrh:LGG_00056.
- galacturonate ⇌ D-Tagaturonate in the cytosol. D-Galacturonate aldose-ketose-isomerase (EC 5.3.1.12), encoded by lrh:LGG_00054 or lrl:LC705_00046.
- UTP + Glucose-1-phosphate ⇌ PPi + UDP-glucose in the cytosol. GALU (EC 2.7.7.9), encoded by lrh:LGG_01062.
- Xylitol + NAD ⇌ NADH + H+ + D-Lyxulose in the cytosol. 2,3-cis-polyol(DPN) dehydrogenase (C3-5) (EC 1.1.1.9), encoded by bthv:CQJ30_17440.
- D-Lyxulose + ATP ⇌ D-Xylulose5-phosphate + ADP + H+ in the cytosol. Xylulokinase (EC 2.7.1.17), encoded by lrh:LGG_02743 or lrh:LGG_00192 or str:Sterm_3156.
- L-ribulose-5-phosphate ⇌ D-Xylulose5-phosphate in the cytosol. L-ribulose-5-phosphate 4-epimerase (EC 5.1.3.4), encoded by lrg:LRHM_2616.
- 3-keto-L-gulonate-6-phosphate + H+ → L-Xylulose 5-phosphate + CO2 in the cytosol. 3-dehydro-L-gulonate-6-phosphate carboxy-lyase (EC 4.1.1.85), encoded by lrh:LGG_02728.
- L-ribulose-5-phosphate ⇌ L-Xylulose 5-phosphate in the cytosol. Ribulose Phosphate 3 Epimerase (EC 5.-.-.-, 5.1.3.1, 5.1.3.22), encoded by lrg:LRHM_2618.

Genes: lrh:LGG_02743, lrh:LGG_00192, str:Sterm_3156, lrh:LGG_02690, lrh:LGG_02684, lrg:LRHM_0050, lrh:LGG_00056, lrg:LRHM_1907, lrg:LRHM_2580, lrh:LGG_00054, lrl:LC705_00046, lrh:LGG_01062, bthv:CQJ30_17440, lrh:LGG_02728, lrg:LRHM_2616, lrh:LGG_00057, lrg:LRHM_2618